Reactions with no subsystem in an organism or community that the file does not name (part 40 of 167)
Subsystem of consensus_com (YunliEricHsieh/IMIC), a genome-scale metabolic model of an organism or community that the file does not name. It holds 47517 reactions and 12005 genes.

- MNXM1 + MNXM3 + MNXM39 => H2O + MNXM13 + MNXM286 in the cytosol_7. rxn90013_c7, encoded by HLX49_RS03790.
- H2O + MNXM286 => MNXM1 + MNXM11 + MNXM432 in the cytosol_7. MNXR97173_c7, encoded by HLX49_RS10865 or HLX49_RS15980.
- MNXM1 + MNXM39 + MNXM1103718 => H2O + MNXM13 + MNXM360 in the cytosol_7. rxn90014_c7, encoded by HLX49_RS03790.
- H2O + MNXM360 => MNXM1 + MNXM11 + MNXM266 in the cytosol_7. MNXR97203_c7, encoded by HLX49_RS10865 or HLX49_RS15980.
- MNXM1 + MNXM1103553 + MNXM39 => H2O + MNXM13 + MNXM344 in the cytosol_7. rxn90015_c7, encoded by HLX49_RS03790.
- MNXM1103104 + MNXM344 => MNXM1 + MNXM1104823 + MNXM436 in the cytosol_7. MNXR190906_c7, encoded by HLX49_RS06440.
- MNXM1 + MNXM39 + MNXM1101474 => H2O + MNXM13 + MNXM452 in the cytosol_7. rxn90016_c7, encoded by HLX49_RS03790.
- H2O + MNXM452 => 2 MNXM1 + MNXM11 + MNXM234 in the cytosol_7. MNXR97822_c7, encoded by HLX49_RS15980.
- MNXM1 + MNXM39 => MNXM13 + MNXM1108018 in the cytosol_7. rxn90072_c7, encoded by HLX49_RS09300.
- MNXM1 + MNXM10103 + MNXM735592 => MNXM1104082 + MNXM735910 in the cytosol_7. rxn90079_c7, encoded by HLX49_RS00855 or HLX49_RS05975.
- MNXM1 + MNXM163192 + MNXM727182 => MNXM1103837 + cpd90013 in the cytosol_7. rxn90080_c7, encoded by HLX49_RS00855 or HLX49_RS05975.
- 2 MNXM1 + MNXM107 + MNXM731962 => H2O + MNXM1107903 + MNXM731953 in the cytosol_7. rxn90093_c7, encoded by HLX49_RS00085.
- MNXM731835 + 2 MNXM731953 => 2 MNXM1 + MNXM23 + 2 MNXM731962 in the cytosol_7. MNXR151783_c7, encoded by HLX49_RS00820.
- MNXM1 + MNXM738702 + MNXM69 => MNXM5 + MNXM222 in the cytosol_7. MNXR100332_c7, encoded by HLX49_RS11605 or HLX49_RS11605.
- MNXM5 + MNXM1255 => MNXM1 + MNXM738702 + MNXM732880 in the cytosol_7. MNXR116013_c7, encoded by HLX49_RS00955 or HLX49_RS10760.
- MNXM1 + MNXM728548 + MNXM734522 => MNXM740696 + MNXM737416 in the cytosol_7. MNXR151279_c7, encoded by HLX49_RS01380 and HLX49_RS05960.
- MNXM1103718 + MNXM737416 => MNXM1 + MNXM11 + MNXM736330 in the cytosol_7. MNXR153303_c7, encoded by HLX49_RS05150.
- MNXM1 + MNXM727276 + MNXM7607 => MNXM1104352 + MNXM740696 in the cytosol_7. MNXR134954_c7, encoded by HLX49_RS09745 and HLX49_RS11760.
- MNXM66 + MNXM1104352 => MNXM727276 + MNXM734212 in the cytosol_7. MNXR127022_c7, encoded by HLX49_RS11535.
- MNXM3 + MNXM727276 + MNXM402 => MNXM1 + MNXM11 + MNXM728294 + MNXM1104435 in the cytosol_7. MNXR191000_c7, encoded by HLX49_RS00815 or HLX49_RS06820 or HLX49_RS07370 or HLX49_RS07620 or HLX49_RS08420 or HLX49_RS10385 or HLX49_RS10390.
- MNXM735438 + MNXM1104435 => MNXM732620 + MNXM1104661 in the cytosol_7. MNXR152834_c7, encoded by HLX49_RS09500.
- MNXM738804 + MNXM732620 => H2O + MNXM1106044 in the cytosol_7. MNXR189722_c7, encoded by HLX49_RS02390.
- MNXM741334 + MNXM1106044 => H2O + MNXM729076 + MNXM738804 in the cytosol_7. MNXR145591_c7, encoded by HLX49_RS02390 or HLX49_RS14875.
- H2O + MNXM738804 => MNXM159 + MNXM729302 + MNXM652 in the cytosol_7. MNXR101474_c7, encoded by HLX49_RS15440.
- MNXM820 + MNXM652 => MNXM1 + MNXM25 + MNXM738804 in the cytosol_7. MNXR104383_c7, encoded by HLX49_RS09375.
- 2 MNXM1 + MNXM742 => MNXM13 + MNXM729302 in the cytosol_7. MNXR96481_c7, no gene assigned.
- MNXM729302 + MNXM69 => H2O + MNXM1984 in the cytosol_7. MNXR113603_c7, no gene assigned.
- MNXM622 + MNXM1984 + MNXM730271 => 2 H2O + MNXM727945 + MNXM2758 in the cytosol_7. MNXR178013_c7, encoded by HLX49_RS12360.
- MNXM2758 => MNXM4961 in the cytosol_7. MNXR113369_c7, encoded by HLX49_RS12375.
- MNXM3 + MNXM727945 => MNXM11 + MNXM8251 in the cytosol_7. MNXR177587_c7, encoded by HLX49_RS12355 or HLX49_RS13260.
- 2 MNXM169 + MNXM683582 + MNXM8251 => MNXM728294 + 2 MNXM178 + MNXM683581 + MNXM730271 in the cytosol_7. MNXR177586_c7, encoded by HLX49_RS02855 or HLX49_RS05435 or HLX49_RS06500.
- MNXM738068 + MNXM683581 => MNXM1105732 + MNXM683582 in the cytosol_7. MNXR177585_c7, encoded by HLX49_RS02855 or HLX49_RS05435 or HLX49_RS06500.
- MNXM1105732 + MNXM29 => H2O + MNXM15783 in the cytosol_7. MNXR123346_c7_r, encoded by HLX49_RS07230 or HLX49_RS00065.
- H2O + MNXM15783 => MNXM1105732 + MNXM29 in the cytosol_7. MNXR123346_c7, encoded by HLX49_RS07230 or HLX49_RS00065.
- MNXM1105732 + MNXM142 => H2O + MNXM8264 in the cytosol_7. MNXR137144_c7_r, encoded by HLX49_RS07230 or HLX49_RS00065.
- H2O + MNXM8264 => MNXM1105732 + MNXM142 in the cytosol_7. MNXR137144_c7, encoded by HLX49_RS07230 or HLX49_RS00065.
- MNXM37 + MNXM1105732 => H2O + MNXM40495 in the cytosol_7. MNXR123345_c7_r, encoded by HLX49_RS07230 or HLX49_RS00065.
- H2O + MNXM40495 => MNXM37 + MNXM1105732 in the cytosol_7. MNXR123345_c7, encoded by HLX49_RS07230 or HLX49_RS00065.
- MNXM1105732 + MNXM1107769 => H2O + MNXM40496 in the cytosol_7. MNXR123347_c7_r, encoded by HLX49_RS07230 or HLX49_RS00065.
- H2O + MNXM40496 => MNXM1105732 + MNXM1107769 in the cytosol_7. MNXR123347_c7, encoded by HLX49_RS07230 or HLX49_RS00065.
- MNXM1107769 => MNXM729302 + MNXM1108290 in the cytosol_7. MNXR191120_c7, encoded by HLX49_RS00825.
- H2O + MNXM1108290 => MNXM1 + MNXM741299 in the cytosol_7. MNXR192048_c7, encoded by HLX49_RS00845.
- MNXM1 + MNXM3 + MNXM741369 => MNXM332 + MNXM735498 in the cytosol_7. MNXR149175_c7, encoded by HLX49_RS05730.
- MNXM332 + MNXM722720 => MNXM397 in the cytosol_7. MNXR141260_c7_r, encoded by HLX49_RS06800.
- H2O + MNXM397 => MNXM1 + MNXM11 + MNXM1107940 in the cytosol_7. MNXR192418_c7, encoded by HLX49_RS01320 or HLX49_RS13425 or HLX49_RS16410.
- H2O + MNXM1107940 => MNXM9 + MNXM730300 in the cytosol_7. MNXR151449_c7, encoded by HLX49_RS01320 or HLX49_RS15275 or HLX49_RS16410.
- MNXM730300 => MNXM728662 + MNXM734590 in the cytosol_7. MNXR151400_c7, encoded by HLX49_RS04560.
- MNXM421 + MNXM728662 => H2O + MNXM722728 in the cytosol_7. MNXR140386_c7, encoded by HLX49_RS04565.
- MNXM3 + MNXM728662 => MNXM1 + MNXM728294 + MNXM727068 in the cytosol_7. MNXR145237_c7, encoded by HLX49_RS04555.
- MNXM1 + MNXM738702 + MNXM10116 => MNXM5 + MNXM10035 in the cytosol_7. MNXR134956_c7, encoded by HLX49_RS11755.
- MNXM10035 => H2O + MNXM9168 in the cytosol_7. MNXR134957_c7, encoded by HLX49_RS04505.
- H2O + MNXM9168 => MNXM10035 in the cytosol_7. MNXR134957_c7_r, encoded by HLX49_RS04505.
- MNXM5 + MNXM10035 => MNXM1 + MNXM738702 + MNXM10116 in the cytosol_7. MNXR134956_c7_r, encoded by HLX49_RS11755.
- MNXM1 + MNXM66 + MNXM162484 => MNXM740696 + MNXM734212 in the cytosol_7. MNXR135829_c7, encoded by HLX49_RS11535.
- H2O + MNXM734212 => MNXM1 + MNXM236 + MNXM66 in the cytosol_7. MNXR101146_c7, encoded by HLX49_RS07085.
- 2 MNXM1 + MNXM11395 => MNXM13 + MNXM7306 in the cytosol_7. MNXR136233_c7, encoded by HLX49_RS14615.
- 2 MNXM1 + MNXM11361 => MNXM13 + MNXM7295 in the cytosol_7. MNXR136232_c7, encoded by HLX49_RS14615.
- 2 MNXM1 + MNXM11397 => MNXM13 + MNXM7307 in the cytosol_7. MNXR136231_c7, encoded by HLX49_RS14615.
- 2 MNXM1 + MNXM66 + MNXM728703 => MNXM740696 + MNXM732146 in the cytosol_7. MNXR135830_c7, encoded by HLX49_RS11535.
- H2O + MNXM732146 => 2 MNXM1 + MNXM66 + MNXM65309 in the cytosol_7. MNXR135846_c7, encoded by HLX49_RS07085.
- MNXM1 + MNXM3 + MNXM729643 => MNXM332 + MNXM1103715 in the cytosol_7. MNXR190018_c7, encoded by HLX49_RS05730.
- 3 MNXM1 + 2 MNXM332 + 2 MNXM1103715 + MNXM729102 => 2 MNXM3 + MNXM728243 + 2 MNXM746334 in the cytosol_7. MNXR184496_c7_r, encoded by HLX49_RS05730.
- MNXM3 + MNXM730948 => MNXM1 + MNXM40333 + MNXM1641 in the cytosol_7. MNXR153163_c7, encoded by HLX49_RS04670.
- MNXM1641 => MNXM1103302 + MNXM1168 in the cytosol_7. MNXR188381_c7, no gene assigned.
- 45 MNXM1 + 45 MNXM1103302 + MNXM7696 => MNXM2843 + 45 MNXM740148 in the cytosol_7. MNXR136194_c7_r, encoded by HLX49_RS12695.
- MNXM2843 + 45 MNXM740148 => 45 MNXM1 + 45 MNXM1103302 + MNXM7696 in the cytosol_7. MNXR136194_c7, encoded by HLX49_RS12695.
- MNXM1103302 + MNXM11392 => MNXM66 + MNXM8379 in the cytosol_7. MNXR136255_c7_r, encoded by HLX49_RS16445.
- H2O + MNXM66 => MNXM9 + MNXM89612 in the cytosol_7. MNXR99894_c7, encoded by HLX49_RS14005.
- MNXM3 + MNXM89612 => MNXM1 + MNXM40333 + MNXM66 in the cytosol_7. MNXR100348_c7, encoded by HLX49_RS00360.
- MNXM1 + MNXM29 + MNXM741253 => MNXM13 + MNXM740461 in the cytosol_7. MNXR144963_c7, encoded by HLX49_RS08125 or HLX49_RS08120.
- 2 MNXM1 + MNXM11399 => MNXM13 + MNXM7308 in the cytosol_7. MNXR136230_c7, encoded by HLX49_RS14615.
- MNXM1 + MNXM1104283 + MNXM1105937 => MNXM1105762 + MNXM1104173 in the cytosol_7. MNXR192391_c7, encoded by HLX49_RS10370 and HLX49_RS00780 and HLX49_RS00850 and HLX49_RS02575.
- MNXM1105762 + MNXM77 => MNXM1 + MNXM66 + MNXM1105937 in the cytosol_7. MNXR192665_c7_r, encoded by HLX49_RS16920.
- MNXM114 + MNXM1105937 => MNXM1105762 + MNXM1105060 in the cytosol_7. MNXR192608_c7, encoded by HLX49_RS14010 and HLX49_RS00705.
- MNXM1105762 + MNXM1106007 => MNXM1 + MNXM1093479 + MNXM1105937 in the cytosol_7. MNXR192397_c7_r, encoded by HLX49_RS09500 and HLX49_RS09495 or HLX49_RS10370 and HLX49_RS00780 and HLX49_RS00850 and HLX49_RS02575.
- MNXM1 + MNXM1106160 + MNXM1105937 => MNXM1105762 + MNXM1104633 in the cytosol_7. MNXR192393_c7, encoded by HLX49_RS09500 and HLX49_RS09495 or HLX49_RS10370 and HLX49_RS00780 and HLX49_RS00850 and HLX49_RS02575.
- H2O + MNXM1104633 => MNXM1106166 in the cytosol_7. MNXR192055_c7_r, encoded by HLX49_RS03050 or HLX49_RS07305 or HLX49_RS08410.
- MNXM1106166 => H2O + MNXM1104633 in the cytosol_7. MNXR192055_c7, encoded by HLX49_RS03050 or HLX49_RS07305 or HLX49_RS08410.
- MNXM1105762 + MNXM1104633 => MNXM1 + MNXM1106160 + MNXM1105937 in the cytosol_7. MNXR192393_c7_r, encoded by HLX49_RS09500 and HLX49_RS09495 or HLX49_RS10370 and HLX49_RS00780 and HLX49_RS00850 and HLX49_RS02575.
- MNXM1104266 + MNXM1106160 => MNXM727276 + MNXM1104572 in the cytosol_7. MNXR190507_c7_r, no gene assigned.
- MNXM8 + MNXM727276 + MNXM1137655 => MNXM1 + MNXM10 + MNXM1104266 + MNXM75 in the cytosol_7. MNXR150554_c7, encoded by HLX49_RS11470 or HLX49_RS13680 or HLX49_RS16745 and HLX49_RS11465 and HLX49_RS13670 or HLX49_RS16735.
- MNXM1 + MNXM10 + MNXM16902 => MNXM8 + MNXM1106903 in the cytosol_7. MNXR150456_c7_r, encoded by HLX49_RS10365.
- MNXM8 + MNXM1106903 => MNXM1 + MNXM10 + MNXM16902 in the cytosol_7. MNXR150456_c7, encoded by HLX49_RS10365.
- MNXM1 + MNXM10 + MNXM5312 => MNXM8 + MNXM729378 in the cytosol_7. MNXR109409_c7_r, encoded by HLX49_RS06735.
- MNXM8 + MNXM729378 => MNXM1 + MNXM10 + MNXM5312 in the cytosol_7. MNXR109409_c7, encoded by HLX49_RS06735.
- MNXM1 + MNXM10 + MNXM6216 => MNXM8 + MNXM5676 in the cytosol_7. MNXR109410_c7_r, encoded by HLX49_RS06735.
- MNXM8 + MNXM5676 => MNXM1 + MNXM10 + MNXM6216 in the cytosol_7. MNXR109410_c7, encoded by HLX49_RS06735.
- MNXM1 + MNXM10 + MNXM730690 => MNXM8 + MNXM740330 in the cytosol_7. MNXR173232_c7_r, encoded by HLX49_RS00955 or HLX49_RS10760.
- MNXM8 + MNXM740330 => MNXM1 + MNXM10 + MNXM730690 in the cytosol_7. MNXR173232_c7, encoded by HLX49_RS00955 or HLX49_RS10760.
- MNXM1 + MNXM10 + MNXM735718 => MNXM8 + MNXM740330 in the cytosol_7. MNXR173233_c7_r, encoded by HLX49_RS00955 or HLX49_RS10760.
- MNXM8 + MNXM740330 => MNXM1 + MNXM10 + MNXM735718 in the cytosol_7. MNXR173233_c7, encoded by HLX49_RS00955 or HLX49_RS10760.
- MNXM1 + MNXM10 + MNXM732880 => MNXM8 + MNXM1255 in the cytosol_7. MNXR95714_c7_r, encoded by HLX49_RS06735 or HLX49_RS07480 or HLX49_RS12530.
- MNXM8 + MNXM1255 => MNXM1 + MNXM10 + MNXM732880 in the cytosol_7. MNXR95714_c7, encoded by HLX49_RS06735 or HLX49_RS07480 or HLX49_RS12530.
- MNXM1 + MNXM10 + MNXM310 => MNXM8 + MNXM732880 in the cytosol_7. MNXR152943_c7_r, encoded by HLX49_RS00955 or HLX49_RS10760.
- H2O + MNXM8 + MNXM732880 => 2 MNXM1 + MNXM10 + MNXM731835 in the cytosol_7. MNXR101018_c7, encoded by HLX49_RS12975 or HLX49_RS14525 or HLX49_RS15345 or HLX49_RS16110.
- MNXM1 + MNXM10 + MNXM1105058 => MNXM8 + MNXM1105920 in the cytosol_7. MNXR192599_c7_r, encoded by HLX49_RS03040 or HLX49_RS09490.
- MNXM8 + MNXM1105920 => MNXM1 + MNXM10 + MNXM1105058 in the cytosol_7. MNXR192599_c7, encoded by HLX49_RS03040 or HLX49_RS09490.
- MNXM1 + MNXM10 + MNXM741255 => MNXM8 + MNXM731220 in the cytosol_7. MNXR173530_c7_r, encoded by HLX49_RS13670 or HLX49_RS16735.
- MNXM8 + MNXM731220 => MNXM1 + MNXM10 + MNXM741255 in the cytosol_7. MNXR173530_c7, encoded by HLX49_RS13670 or HLX49_RS16735.
- MNXM1 + MNXM10 + MNXM20 => MNXM8 + MNXM733230 in the cytosol_7. MNXR114634_c7_r, encoded by HLX49_RS10180 or HLX49_RS10190.
- MNXM8 + MNXM733230 => MNXM1 + MNXM10 + MNXM20 in the cytosol_7. MNXR114634_c7, encoded by HLX49_RS10180 or HLX49_RS10190.
- 2 MNXM1 + MNXM10 + MNXM3479 => H2O + MNXM8 + MNXM2644 in the cytosol_7. MNXR109330_c7_r, encoded by HLX49_RS01000 or HLX49_RS00770 or HLX49_RS00710 or HLX49_RS02945 or HLX49_RS06010 or HLX49_RS05990 or HLX49_RS06195 or HLX49_RS12535 or HLX49_RS12975 or HLX49_RS14125 or HLX49_RS14525.
- H2O + MNXM8 + MNXM2644 => 2 MNXM1 + MNXM10 + MNXM3479 in the cytosol_7. MNXR109330_c7, encoded by HLX49_RS01000 or HLX49_RS00770 or HLX49_RS00710 or HLX49_RS02945 or HLX49_RS06010 or HLX49_RS05990 or HLX49_RS06195 or HLX49_RS12535 or HLX49_RS12975 or HLX49_RS14125 or HLX49_RS14525.
- MNXM1 + MNXM10 + MNXM734585 => MNXM8 + MNXM162429 in the cytosol_7. MNXR151007_c7_r, encoded by HLX49_RS00955 or HLX49_RS10760.
- MNXM8 + MNXM162429 => MNXM1 + MNXM10 + MNXM734585 in the cytosol_7. MNXR151007_c7, encoded by HLX49_RS00955 or HLX49_RS10760.
- MNXM1 + MNXM10 + MNXM29311 => MNXM8 + MNXM730407 in the cytosol_7. MNXR120888_c7_r, encoded by HLX49_RS00955 or HLX49_RS10760.
- MNXM8 + MNXM730407 => MNXM1 + MNXM10 + MNXM29311 in the cytosol_7. MNXR120888_c7, encoded by HLX49_RS00955 or HLX49_RS10760.
- MNXM1 + MNXM10 + MNXM305 => MNXM8 + MNXM1105919 in the cytosol_7. MNXR145204_c7_r, encoded by HLX49_RS03040 or HLX49_RS00775.
- H2O + MNXM8 => 2 MNXM1 + MNXM728294 + MNXM355 in the cytosol_7. MNXR145755_c7, encoded by HLX49_RS16410.
- MNXM1 + MNXM726914 => MNXM13 + MNXM829 in the cytosol_7. MNXR151145_c7, encoded by HLX49_RS10460.
- 2 MNXM1 + MNXM11359 => MNXM13 + MNXM7294 in the cytosol_7. MNXR136229_c7, encoded by HLX49_RS14615.
- 2 MNXM1 + MNXM1104857 => MNXM726711 + MNXM740871 in the cytosol_7. MNXR146433_c7, encoded by HLX49_RS05500.
- MNXM1108136 + MNXM726711 => 2 MNXM1 + MNXM249 in the cytosol_7. MNXR99471_c7, encoded by HLX49_RS07595.
- MNXM1 + MNXM738702 + MNXM735438 + MNXM1886 => H2O + MNXM5 + MNXM1635 in the cytosol_7. MNXR109272_c7, encoded by HLX49_RS07960.
- MNXM90191 + MNXM5 => MNXM1 + MNXM738702 + MNXM909 in the cytosol_7. MNXR103108_c7, encoded by HLX49_RS00955 or HLX49_RS10760.
- 2 MNXM1 + MNXM66 + MNXM728537 => MNXM740696 + MNXM732966 in the cytosol_7. MNXR135827_c7, encoded by HLX49_RS11535 or HLX49_RS11750.
- H2O + MNXM732966 => 2 MNXM1 + MNXM108 + MNXM66 in the cytosol_7. MNXR145465_c7, encoded by HLX49_RS07085.
- MNXM1 + MNXM108 + MNXM1102094 => H2O + MNXM1137721 in the cytosol_7. MNXR147637_c7_r, encoded by HLX49_RS07075.
- H2O + MNXM1137721 => MNXM1 + MNXM108 + MNXM1102094 in the cytosol_7. MNXR147637_c7, encoded by HLX49_RS07075.
- MNXM1 + MNXM108 + MNXM734941 => H2O + MNXM34810 in the cytosol_7. MNXR145467_c7_r, encoded by HLX49_RS07085.
- H2O + MNXM34810 => MNXM1 + MNXM108 + MNXM734941 in the cytosol_7. MNXR145467_c7, encoded by HLX49_RS07085.
- 2 MNXM1 + MNXM108 + MNXM66 => H2O + MNXM732966 in the cytosol_7. MNXR145465_c7_r, encoded by HLX49_RS07085.
- 2 MNXM1 + MNXM108 + MNXM66 => H2O + MNXM5465 in the cytosol_7. MNXR101165_c7_r, encoded by HLX49_RS07085.
- H2O + MNXM5465 => 2 MNXM1 + MNXM108 + MNXM66 in the cytosol_7. MNXR101165_c7, encoded by HLX49_RS07085.
- MNXM1 + MNXM108 + MNXM1106891 => H2O + MNXM147675 in the cytosol_7. MNXR135857_c7_r, encoded by HLX49_RS07085.
- H2O + MNXM147675 => MNXM1 + MNXM108 + MNXM1106891 in the cytosol_7. MNXR135857_c7, encoded by HLX49_RS07085.
- MNXM1 + MNXM108 + MNXM1106891 => H2O + MNXM146342 in the cytosol_7. MNXR135888_c7_r, encoded by HLX49_RS07085.
- H2O + MNXM146342 => MNXM1 + MNXM108 + MNXM1106891 in the cytosol_7. MNXR135888_c7, encoded by HLX49_RS07085.
- MNXM1 + MNXM108 + MNXM734941 => H2O + MNXM6600 in the cytosol_7. MNXR135850_c7_r, encoded by HLX49_RS07085.
- H2O + MNXM6600 => MNXM1 + MNXM108 + MNXM734941 in the cytosol_7. MNXR135850_c7, encoded by HLX49_RS07085.
- MNXM1 + MNXM730306 => MNXM13 + MNXM727975 in the cytosol_7. MNXR151165_c7, encoded by HLX49_RS14145 or HLX49_RS14140.
- MNXM727975 => MNXM727976 in the cytosol_7. MNXR152379_c7, encoded by HLX49_RS14145.
- 2 MNXM1 + MNXM11393 => MNXM13 + MNXM7305 in the cytosol_7. MNXR136228_c7, encoded by HLX49_RS14615.
- H2O + MNXM1 + MNXM4998 => MNXM729302 + MNXM1104899 in the cytosol_7. MNXR113383_c7, encoded by HLX49_RS02985 or HLX49_RS10990.
- MNXM3 + MNXM1104899 => MNXM1 + MNXM40333 + MNXM1104391 in the cytosol_7. MNXR188235_c7, encoded by HLX49_RS09420.
- MNXM3 + MNXM1104391 => MNXM40333 + MNXM1101289 in the cytosol_7. MNXR103045_c7, encoded by HLX49_RS09420.
- MNXM40333 + MNXM1103718 => MNXM3 + MNXM1102191 in the cytosol_7. MNXR188503_c7_r, no gene assigned.
- MNXM3 + MNXM1092762 => MNXM1 + MNXM40333 + MNXM1094071 in the cytosol_7. MNXR155567_c7, encoded by HLX49_RS02535.
- H2O + MNXM1094071 => MNXM9 + MNXM1092762 in the cytosol_7. MNXR160224_c7, no gene assigned.
- MNXM9 + MNXM1104207 => H2O + MNXM2182 in the cytosol_7. MNXR190450_c7_r, encoded by HLX49_RS12730.
- H2O + MNXM2182 => MNXM9 + MNXM1104207 in the cytosol_7. MNXR190450_c7, encoded by HLX49_RS12730.
- MNXM1104207 + MNXM1101474 => MNXM1 + MNXM1103302 + MNXM1102128 in the cytosol_7. MNXR189000_c7, encoded by HLX49_RS06440.
- MNXM1103302 + MNXM11358 => MNXM66 + MNXM8377 in the cytosol_7. MNXR136256_c7_r, encoded by HLX49_RS16445.
- MNXM66 + MNXM12236 => MNXM77 + MNXM89812 in the cytosol_7. MNXR135017_c7, encoded by HLX49_RS16920.
- MNXM77 => MNXM739945 in the cytosol_7. MNXR146573_c7, encoded by HLX49_RS07400 or HLX49_RS14450.
- MNXM739945 + MNXM1107898 => MNXM258 + MNXM186 in the cytosol_7. MNXR146555_c7_r, encoded by HLX49_RS15510.
- MNXM258 + MNXM186 => MNXM1107898 + MNXM739946 in the cytosol_7. MNXR106812_c7_r, encoded by HLX49_RS14090 or HLX49_RS15510.
- MNXM1107898 => MNXM1105855 in the cytosol_7. MNXR145972_c7_r, encoded by HLX49_RS06910.
- MNXM258 + MNXM1107898 => MNXM739945 + MNXM733314 in the cytosol_7. MNXR146501_c7_r, encoded by HLX49_RS09535.
- MNXM733314 + MNXM739946 => MNXM258 + MNXM1107898 in the cytosol_7. MNXR112107_c7, encoded by HLX49_RS09535.
- MNXM258 + MNXM1107898 => MNXM733314 + MNXM739946 in the cytosol_7. MNXR112107_c7_r, encoded by HLX49_RS09535.
- MNXM3 + MNXM733314 => MNXM1 + MNXM40333 + MNXM507505 in the cytosol_7. MNXR145949_c7, encoded by HLX49_RS05295.
- MNXM1 + MNXM726092 + MNXM3054 => H2O + MNXM728294 + MNXM1104368 in the cytosol_7. MNXR190076_c7, encoded by HLX49_RS13265.
- MNXM1 + MNXM738702 + MNXM727019 => MNXM5 + MNXM727159 in the cytosol_7. MNXR176056_c7, encoded by HLX49_RS02090.
- MNXM5 + MNXM909 => MNXM1 + MNXM738702 + MNXM310 in the cytosol_7. MNXR101007_c7, encoded by HLX49_RS00955 or HLX49_RS10760.
- MNXM1 + MNXM738702 + MNXM725938 => MNXM5 + MNXM725916 in the cytosol_7. MNXR150756_c7, encoded by HLX49_RS11755.
- MNXM5 + MNXM34979 => MNXM1 + MNXM738702 + MNXM936 in the cytosol_7. MNXR173599_c7, encoded by HLX49_RS00955 or HLX49_RS10760.
- H2O + MNXM1 + MNXM1101977 => MNXM729302 + MNXM2620 in the cytosol_7. MNXR113074_c7, encoded by HLX49_RS10420 or HLX49_RS10420.
- MNXM1 + MNXM738702 + MNXM20 + MNXM729302 => H2O + MNXM5 + MNXM741173 in the cytosol_7. MNXR100086_c7_r, encoded by HLX49_RS00805.
- MNXM5 + MNXM737312 => MNXM738702 + MNXM13 + MNXM153 in the cytosol_7. MNXR146106_c7, encoded by HLX49_RS01430.
- MNXM1 + MNXM738702 + MNXM153 => MNXM5 + MNXM988 in the cytosol_7. MNXR108104_c7_r, encoded by HLX49_RS10180 or HLX49_RS10190.
- MNXM5 + MNXM89612 => MNXM1 + MNXM738702 + MNXM435 in the cytosol_7. MNXR95711_c7_r, encoded by HLX49_RS01135.
- MNXM1 + MNXM8 + 2 MNXM726711 => MNXM10 + 2 MNXM726712 in the cytosol_7. MNXR106384_c7, no gene assigned.
- MNXM1 + MNXM10 + MNXM727665 => MNXM8 + MNXM3413 in the cytosol_7. MNXR147627_c7_r, encoded by HLX49_RS06380 or HLX49_RS07885.
- MNXM8 + MNXM3413 => MNXM1 + MNXM10 + MNXM727665 in the cytosol_7. MNXR147627_c7, encoded by HLX49_RS06380 or HLX49_RS07885.
- 3 MNXM1 + 2 MNXM10 + MNXM1104890 => H2O + 2 MNXM8 + MNXM1104702 in the cytosol_7. MNXR152122_c7_r, encoded by HLX49_RS02600 and HLX49_RS12915 or HLX49_RS02600 and HLX49_RS12915.
- MNXM1104702 + MNXM2902 => MNXM1102128 + MNXM7541 in the cytosol_7. MNXR144710_c7, encoded by HLX49_RS10600.
- MNXM8 + MNXM3 => MNXM1 + MNXM5 + MNXM40333 in the cytosol_7. MNXR101882_c7, encoded by HLX49_RS05420 or HLX49_RS10270.
- MNXM1 + MNXM465 => H2O + MNXM252 in the cytosol_7. MNXR97428_c7_r, encoded by HLX49_RS04095 or HLX49_RS16830.
- MNXM735438 + MNXM252 => MNXM732620 + MNXM235 in the cytosol_7. MNXR97426_c7, encoded by HLX49_RS15945 and HLX49_RS16845.
- MNXM1104453 + MNXM235 => MNXM11 + MNXM1103557 in the cytosol_7. MNXR188600_c7_r, encoded by HLX49_RS15935.
- MNXM741334 + MNXM732620 => 2 H2O + MNXM729076 in the cytosol_7. MNXR146538_c7, encoded by HLX49_RS05735 or HLX49_RS07500 or HLX49_RS09865 or HLX49_RS16720 or (HLX49_RS02690 and HLX49_RS08395) or (HLX49_RS05405 and HLX49_RS10080) or (HLX49_RS05405 and HLX49_RS15045) or (HLX49_RS07500 and HLX49_RS07495) or (HLX49_RS07500 and HLX49_RS15045) or (HLX49_RS15045 and HLX49_RS16720) or (HLX49_RS07500 and HLX49_RS07495 and HLX49_RS15045).
- MNXM735438 + MNXM732620 => 2 MNXM1 + 2 MNXM1107908 in the cytosol_7. MNXR191197_c7, encoded by HLX49_RS06920 and HLX49_RS09210.
- 2 MNXM1 + MNXM738702 + MNXM1406 => H2O + MNXM5 + MNXM1378 in the cytosol_7. MNXR100113_c7_r, encoded by HLX49_RS15345.
- MNXM5 + MNXM732880 => MNXM1 + MNXM738702 + MNXM734859 in the cytosol_7. MNXR153007_c7_r, encoded by HLX49_RS00955.
- MNXM1 + MNXM738068 + MNXM29 => H2O + MNXM1093058 in the cytosol_7. MNXR157861_c7_r, encoded by HLX49_RS05375.
- H2O + MNXM1093058 => MNXM1 + MNXM738068 + MNXM29 in the cytosol_7. MNXR157861_c7, encoded by HLX49_RS05375.
- MNXM1 + MNXM29 + MNXM1106762 => H2O + MNXM1093060 in the cytosol_7. MNXR157872_c7_r, encoded by HLX49_RS05375.
- H2O + MNXM1093060 => MNXM1 + MNXM29 + MNXM1106762 in the cytosol_7. MNXR157872_c7, encoded by HLX49_RS05375.
- 2 MNXM1106762 => H2O + MNXM729832 in the cytosol_7. MNXR191131_c7_r, encoded by HLX49_RS00065.
- H2O + MNXM729832 => 2 MNXM1106762 in the cytosol_7. MNXR191131_c7, encoded by HLX49_RS00065.
- MNXM1 + MNXM29 + MNXM741664 => H2O + MNXM1093062 in the cytosol_7. MNXR157881_c7_r, encoded by HLX49_RS05375.
- H2O + MNXM1093062 => MNXM1 + MNXM29 + MNXM741664 in the cytosol_7. MNXR157881_c7, encoded by HLX49_RS05375.
- MNXM1 + MNXM29 + MNXM76 => H2O + MNXM1093063 in the cytosol_7. MNXR157886_c7_r, encoded by HLX49_RS05375.
- H2O + MNXM1093063 => MNXM1 + MNXM29 + MNXM76 in the cytosol_7. MNXR157886_c7, encoded by HLX49_RS05375.
- MNXM1 + MNXM60 => H2O + MNXM13 in the cytosol_7. MNXR100482_c7_r, encoded by HLX49_RS04800 or HLX49_RS06125 (can also be spontaneous).
- MNXM1 + MNXM738702 + MNXM361 => MNXM5 + MNXM353 in the cytosol_7. MNXR100734_c7_r, no gene assigned.
- MNXM353 + MNXM1094062 => MNXM737787 + MNXM1334 in the cytosol_7. MNXR104599_c7, no gene assigned.
- H2O + MNXM1334 => MNXM9 + MNXM142 in the cytosol_7. MNXR104846_c7, encoded by HLX49_RS03075.
- MNXM142 => MNXM159 + MNXM729302 in the cytosol_7. MNXR104714_c7, encoded by HLX49_RS00225.
- MNXM729302 + MNXM1287 => H2O + MNXM496 in the cytosol_7. MNXR153597_c7_r, no gene assigned.
- H2O + MNXM496 => MNXM729302 + MNXM1287 in the cytosol_7. MNXR153597_c7, no gene assigned.
- H2O + MNXM1287 => MNXM741173 + MNXM39 in the cytosol_7. MNXR101945_c7, encoded by HLX49_RS00845.
- MNXM1 + MNXM39 + MNXM188 => H2O + MNXM2265 in the cytosol_7. MNXR105316_c7_r, encoded by HLX49_RS06035.
- H2O + MNXM2265 => MNXM1 + MNXM39 + MNXM188 in the cytosol_7. MNXR105316_c7, encoded by HLX49_RS06035.
- MNXM1 + MNXM738702 + MNXM2124 => MNXM5 + MNXM737787 in the cytosol_7. MNXR101242_c7_r, encoded by HLX49_RS16130.
- MNXM5 + 2 MNXM490899 => MNXM1 + MNXM738702 + MNXM729383 in the cytosol_7. MNXR100098_c7_r, no gene assigned.
- 3 MNXM1 + MNXM5 + 2 MNXM732471 + 2 MNXM1107902 => MNXM738702 + MNXM735438 + 2 MNXM727823 in the cytosol_7. MNXR159792_c7_r, encoded by HLX49_RS01020.
- MNXM738702 + MNXM735438 + 2 MNXM727823 => 3 MNXM1 + MNXM5 + 2 MNXM732471 + 2 MNXM1107902 in the cytosol_7. MNXR159792_c7, encoded by HLX49_RS01020.
- 2 MNXM1 + MNXM738702 + MNXM20 => H2O + MNXM5 + MNXM770 in the cytosol_7. MNXR106443_c7_r, encoded by HLX49_RS01000 or HLX49_RS00770 or HLX49_RS00710 or HLX49_RS02945 or HLX49_RS06010 or HLX49_RS05990 or HLX49_RS06195 or HLX49_RS12535 or HLX49_RS12975 or HLX49_RS14125 or HLX49_RS14525.
- MNXM5 + MNXM6020 => MNXM1 + MNXM738702 + MNXM1091872 in the cytosol_7. MNXR162568_c7_r, no gene assigned.
- 2 MNXM1 + MNXM78362 => MNXM1108136 + MNXM726711 in the cytosol_7. MNXR134211_c7_r, encoded by HLX49_RS07595.
- MNXM1108136 + MNXM726711 => 2 MNXM1 + MNXM78362 in the cytosol_7. MNXR134211_c7, encoded by HLX49_RS07595.
- MNXM1 + MNXM738702 + MNXM20 + MNXM1106164 => H2O + MNXM5 + MNXM735171 in the cytosol_7. MNXR188818_c7_r, encoded by HLX49_RS06005.
- MNXM5 + MNXM6018 => MNXM1 + MNXM738702 + MNXM1091917 in the cytosol_7. MNXR162571_c7_r, no gene assigned.
- MNXM1 + MNXM738702 + MNXM1106093 => MNXM5 + MNXM727276 + MNXM244 in the cytosol_7. MNXR106663_c7_r, encoded by HLX49_RS00770 or HLX49_RS02945.
- MNXM77 + MNXM244 => MNXM731882 in the cytosol_7. MNXR151551_c7_r, encoded by HLX49_RS02965 or HLX49_RS09530 or HLX49_RS16255.
- MNXM731882 => MNXM77 + MNXM244 in the cytosol_7. MNXR151551_c7, encoded by HLX49_RS02965 or HLX49_RS09530 or HLX49_RS16255.
- MNXM435 + MNXM77 => MNXM1104787 in the cytosol_7. MNXR191073_c7_r, encoded by HLX49_RS02965 or HLX49_RS09530 or HLX49_RS10880.
- H2O + MNXM1104787 => MNXM9 + MNXM1105810 in the cytosol_7. MNXR150328_c7, encoded by HLX49_RS14585.
- MNXM9 + MNXM1103400 => H2O + MNXM2183 in the cytosol_7. MNXR190454_c7_r, encoded by HLX49_RS12730.
- H2O + MNXM2183 => MNXM9 + MNXM1103400 in the cytosol_7. MNXR190454_c7, encoded by HLX49_RS12730.
- MNXM9 + MNXM1365 => MNXM73 + MNXM1265 in the cytosol_7. MNXR103226_c7_r, encoded by HLX49_RS01435.
- MNXM73 + MNXM1265 => MNXM9 + MNXM1365 in the cytosol_7. MNXR103226_c7, encoded by HLX49_RS01435.
- MNXM1365 => MNXM9 + MNXM337 in the cytosol_7. MNXR96709_c7, encoded by HLX49_RS01410.
- MNXM337 + MNXM37 => MNXM1 + MNXM23 + MNXM741173 + MNXM188 in the cytosol_7. MNXR95843_c7, encoded by HLX49_RS12280 or HLX49_RS14195 or HLX49_RS14200 or (HLX49_RS14195 and HLX49_RS14200).
- 2 MNXM1 + MNXM738702 + MNXM164 => H2O + MNXM5 + MNXM577 in the cytosol_7. MNXR106904_c7_r, encoded by HLX49_RS16110.
- MNXM5 + MNXM1092446 => MNXM1 + MNXM738702 + MNXM1091891 in the cytosol_7. MNXR162573_c7_r, no gene assigned.
- MNXM1 + MNXM738702 + MNXM730221 => MNXM5 + MNXM726662 in the cytosol_7. MNXR143465_c7_r, encoded by HLX49_RS10180 or HLX49_RS10190.
- MNXM5 + MNXM1092449 => MNXM1 + MNXM738702 + MNXM1091893 in the cytosol_7. MNXR162574_c7_r, no gene assigned.
- MNXM1 + MNXM738702 + MNXM392 => MNXM5 + MNXM732052 in the cytosol_7. MNXR100336_c7_r, encoded by HLX49_RS11605.
- MNXM5 + MNXM1092436 => MNXM1 + MNXM738702 + MNXM1091860 in the cytosol_7. MNXR162582_c7_r, no gene assigned.
- 2 MNXM1 + MNXM738702 + MNXM217 => H2O + MNXM5 + MNXM371 in the cytosol_7. MNXR106982_c7_r, encoded by HLX49_RS16110.
- MNXM5 + MNXM602 => MNXM1 + MNXM738702 + MNXM611 in the cytosol_7. MNXR104378_c7_r, encoded by HLX49_RS09025.
- MNXM1 + MNXM738702 + MNXM169454 => MNXM5 + MNXM737068 in the cytosol_7. MNXR146762_c7_r, encoded by HLX49_RS00955 or HLX49_RS10760.
- MNXM5 + MNXM727276 + MNXM2283 => MNXM1 + MNXM738702 + MNXM953 in the cytosol_7. MNXR107385_c7_r, encoded by HLX49_RS09945 or HLX49_RS10095 or HLX49_RS16540.
- MNXM1 + MNXM738702 + MNXM461 => MNXM5 + MNXM740330 in the cytosol_7. MNXR107158_c7_r, encoded by HLX49_RS00955 or HLX49_RS10760.
- MNXM5 + MNXM727276 + MNXM3506 => MNXM738702 + MNXM3188 in the cytosol_7. MNXR110356_c7_r, encoded by HLX49_RS09945 or HLX49_RS10095 or HLX49_RS16540.
- MNXM738702 + MNXM3188 => MNXM5 + MNXM727276 + MNXM3506 in the cytosol_7. MNXR110356_c7, encoded by HLX49_RS09945 or HLX49_RS10095 or HLX49_RS16540.
- MNXM5 + MNXM5389 => MNXM1 + MNXM738702 + MNXM6837 in the cytosol_7. MNXR94943_c7_r, encoded by HLX49_RS11755.
- MNXM1 + MNXM738702 + MNXM730402 => MNXM5 + MNXM1103903 in the cytosol_7. MNXR145250_c7_r, encoded by HLX49_RS10760.
- MNXM5 + MNXM5390 => MNXM1 + MNXM738702 + MNXM6838 in the cytosol_7. MNXR94945_c7_r, encoded by HLX49_RS11755.
- MNXM1 + MNXM738702 + MNXM443 => MNXM5 + MNXM727276 + MNXM4498 in the cytosol_7. MNXR107242_c7_r, encoded by HLX49_RS09945 or HLX49_RS10095 or HLX49_RS16540.
- MNXM5 + MNXM6556 => MNXM1 + MNXM738702 + MNXM6839 in the cytosol_7. MNXR94947_c7_r, encoded by HLX49_RS11755.
- MNXM1 + MNXM39 + MNXM733142 => H2O + MNXM727853 in the cytosol_7. MNXR153575_c7_r, encoded by HLX49_RS06035.
- H2O + MNXM727853 => MNXM1 + MNXM39 + MNXM733142 in the cytosol_7. MNXR153575_c7, encoded by HLX49_RS06035.
- MNXM1 + MNXM738702 + MNXM406 => MNXM5 + MNXM727276 + MNXM858 in the cytosol_7. MNXR107366_c7_r, encoded by HLX49_RS09945 or HLX49_RS10095 or HLX49_RS16540.
- MNXM5 + MNXM735183 => MNXM1 + MNXM738702 + MNXM3491 in the cytosol_7. MNXR152668_c7_r, encoded by HLX49_RS11755.
- MNXM1 + MNXM738702 + MNXM741173 + MNXM741240 => H2O + MNXM5 + MNXM735171 in the cytosol_7. MNXR146360_c7_r, encoded by HLX49_RS06005.
- MNXM5 + MNXM6557 => MNXM1 + MNXM738702 + MNXM6840 in the cytosol_7. MNXR94949_c7_r, encoded by HLX49_RS11755.
- MNXM1 + MNXM738702 + MNXM987 => MNXM5 + MNXM727276 + MNXM1107985 in the cytosol_7. MNXR107551_c7_r, encoded by HLX49_RS09945 or HLX49_RS10095 or HLX49_RS16540.
- MNXM5 + MNXM5679 => MNXM1 + MNXM738702 + MNXM5959 in the cytosol_7. MNXR135778_c7_r, encoded by HLX49_RS02090.
- MNXM1 + MNXM738702 + MNXM737266 => H2O + MNXM5 + MNXM473 in the cytosol_7. MNXR152945_c7_r, encoded by HLX49_RS01000 or HLX49_RS02945 or HLX49_RS06010 or HLX49_RS05990 or HLX49_RS06195 or HLX49_RS12535 or HLX49_RS12975 or HLX49_RS14125 or HLX49_RS14525.
- MNXM5 + MNXM1469 => MNXM1 + MNXM738702 + MNXM5960 in the cytosol_7. MNXR135780_c7_r, encoded by HLX49_RS02090.
- MNXM1 + MNXM738702 + MNXM732881 => MNXM5 + MNXM1118 in the cytosol_7. MNXR147597_c7_r, encoded by HLX49_RS00955 or HLX49_RS10760.
- MNXM5 + MNXM728537 => MNXM1 + MNXM738702 + MNXM728711 in the cytosol_7. MNXR135782_c7_r, encoded by HLX49_RS02090.
- MNXM1 + MNXM738702 + MNXM518 => MNXM5 + MNXM1686 in the cytosol_7. MNXR107662_c7_r, encoded by HLX49_RS03350 or HLX49_RS06735 or HLX49_RS07480.
- MNXM5 + MNXM162372 => MNXM1 + MNXM738702 + MNXM5961 in the cytosol_7. MNXR135784_c7_r, encoded by HLX49_RS02090.
- 2 MNXM1 + MNXM738702 + MNXM735208 => H2O + MNXM5 + MNXM479 in the cytosol_7. MNXR95016_c7_r, encoded by HLX49_RS01000 or HLX49_RS02945 or HLX49_RS06010 or HLX49_RS05990 or HLX49_RS06195 or HLX49_RS12535 or HLX49_RS12975 or HLX49_RS14125 or HLX49_RS14525.
- MNXM5 + MNXM728703 => MNXM1 + MNXM738702 + MNXM5958 in the cytosol_7. MNXR135788_c7_r, encoded by HLX49_RS02090.
- MNXM1 + MNXM124865 + MNXM1105116 => MNXM727657 + MNXM738067 in the cytosol_7. MNXR147878_c7_r, encoded by HLX49_RS04570 or HLX49_RS08290.
- MNXM1214 + MNXM727657 => MNXM1 + MNXM23 + MNXM1094288 in the cytosol_7. MNXR151714_c7, encoded by HLX49_RS10790.
- 2 MNXM1 + MNXM738702 + MNXM268 => H2O + MNXM5 + MNXM741240 in the cytosol_7. MNXR148007_c7_r, encoded by HLX49_RS06010.
- MNXM5 + MNXM741742 => MNXM1 + MNXM738702 + MNXM725936 in the cytosol_7. MNXR150752_c7_r, encoded by HLX49_RS11755.
- 2 MNXM1 + MNXM738702 + MNXM645 => H2O + MNXM5 + MNXM1401 in the cytosol_7. MNXR94839_c7_r, encoded by HLX49_RS01000 or HLX49_RS02945 or HLX49_RS06010 or HLX49_RS05990 or HLX49_RS06195 or HLX49_RS12535 or HLX49_RS12975 or HLX49_RS14125 or HLX49_RS14525.
- MNXM5 + MNXM727159 => MNXM1 + MNXM738702 + MNXM727019 in the cytosol_7. MNXR176056_c7_r, encoded by HLX49_RS02090.
- MNXM1 + MNXM738702 + MNXM729361 => MNXM5 + MNXM732651 in the cytosol_7. MNXR108148_c7_r, encoded by HLX49_RS11025.
- MNXM5 + MNXM725916 => MNXM1 + MNXM738702 + MNXM725938 in the cytosol_7. MNXR150756_c7_r, encoded by HLX49_RS11755.
- MNXM1 + MNXM738702 + MNXM732894 => MNXM5 + MNXM169484 in the cytosol_7. MNXR148251_c7_r, encoded by HLX49_RS00955 or HLX49_RS10760.
- H2O + MNXM1 + MNXM1104459 => MNXM1104561 in the cytosol_7. MNXR190216_c7_r, encoded by HLX49_RS08410.
- MNXM1104561 => H2O + MNXM1 + MNXM1104459 in the cytosol_7. MNXR190216_c7, encoded by HLX49_RS08410.
- MNXM1 + MNXM1104266 + MNXM1104459 => MNXM727276 + MNXM738151 in the cytosol_7. MNXR111674_c7_r, encoded by HLX49_RS00580 or HLX49_RS03045 or HLX49_RS09485 or HLX49_RS10375.
- MNXM3 + MNXM727276 + MNXM8601 => MNXM1 + MNXM11 + MNXM728294 + MNXM18743 in the cytosol_7. MNXR136150_c7, encoded by HLX49_RS00815 or HLX49_RS06820 or HLX49_RS07370 or HLX49_RS07620 or HLX49_RS08420 or HLX49_RS10385 or HLX49_RS10390.
- MNXM1 + MNXM738702 + MNXM733010 => 2 H2O + MNXM5 + MNXM848 in the cytosol_7. MNXR105368_c7_r, encoded by HLX49_RS01000 or HLX49_RS00710 or HLX49_RS06010 or HLX49_RS05990 or HLX49_RS06195 or HLX49_RS12535 or HLX49_RS14125 or HLX49_RS14525.
- 2 MNXM1 + MNXM738702 + MNXM3473 => H2O + MNXM5 + MNXM1633 in the cytosol_7. MNXR94841_c7_r, encoded by HLX49_RS01000 or HLX49_RS02945 or HLX49_RS06010 or HLX49_RS05990 or HLX49_RS06195 or HLX49_RS12535 or HLX49_RS12975 or HLX49_RS14125 or HLX49_RS14525.
- 2 MNXM1 + MNXM738702 + MNXM3287 => H2O + MNXM5 + MNXM4183 in the cytosol_7. MNXR105380_c7_r, encoded by HLX49_RS01000 or HLX49_RS02945 or HLX49_RS06010 or HLX49_RS05990 or HLX49_RS06195 or HLX49_RS12535 or HLX49_RS12975 or HLX49_RS14125 or HLX49_RS14525.
- 2 MNXM1 + MNXM738702 + MNXM730643 => H2O + MNXM5 + MNXM730543 in the cytosol_7. MNXR94929_c7_r, encoded by HLX49_RS01000 or HLX49_RS02945 or HLX49_RS06010 or HLX49_RS05990 or HLX49_RS06195 or HLX49_RS12535 or HLX49_RS12975 or HLX49_RS14125 or HLX49_RS14525.
- MNXM1 + MNXM39 + MNXM166598 => H2O + MNXM5015 in the cytosol_7. MNXR143543_c7_r, encoded by HLX49_RS06035.
- H2O + MNXM5015 => MNXM1 + MNXM39 + MNXM166598 in the cytosol_7. MNXR143543_c7, encoded by HLX49_RS06035.
- MNXM1 + MNXM25 + MNXM731932 => MNXM732923 + MNXM65205 in the cytosol_7. MNXR134493_c7_r, encoded by HLX49_RS09375.
- MNXM732923 + MNXM65205 => MNXM1 + MNXM25 + MNXM731932 in the cytosol_7. MNXR134493_c7, encoded by HLX49_RS09375.
- MNXM1 + MNXM39 + MNXM1102965 => H2O + MNXM1103590 in the cytosol_7. MNXR189541_c7_r, encoded by HLX49_RS08210.
- H2O + MNXM1103590 => MNXM1 + MNXM39 + MNXM1102965 in the cytosol_7. MNXR189541_c7, encoded by HLX49_RS08210.
- MNXM1102965 => MNXM4269 in the cytosol_7. MNXR189060_c7, encoded by HLX49_RS08210.
- MNXM4269 => H2O + MNXM397 in the cytosol_7. MNXR105370_c7, encoded by HLX49_RS08210.
- MNXM397 => MNXM332 + MNXM722720 in the cytosol_7. MNXR141260_c7, encoded by HLX49_RS06800.
- 3 H2O + MNXM397 => 2 MNXM1 + 3 MNXM9 + MNXM730301 in the cytosol_7. MNXR151843_c7, no gene assigned.
- 2 MNXM1 + MNXM738702 + MNXM2800 => H2O + MNXM5 + MNXM831 in the cytosol_7. MNXR109317_c7_r, encoded by HLX49_RS06010 or HLX49_RS05990 or HLX49_RS06195 or HLX49_RS12535 or HLX49_RS12975 or HLX49_RS14125.
- MNXM1 + MNXM738702 + MNXM831 => MNXM5 + MNXM1994 in the cytosol_7. MNXR109407_c7_r, encoded by HLX49_RS03350 or HLX49_RS06735 or HLX49_RS07480.
- 5 MNXM1 + MNXM9 + MNXM40333 + MNXM741311 => H2O + MNXM3 + MNXM90960 + MNXM726058 in the cytosol_7. MNXR151668_c7_r, encoded by HLX49_RS02340 and HLX49_RS03395.
- MNXM3 + MNXM736654 => MNXM40333 + MNXM436 in the cytosol_7. MNXR153326_c7, encoded by HLX49_RS15895.
- MNXM40333 + MNXM1103428 => MNXM3 + MNXM1104559 in the cytosol_7. MNXR189751_c7_r, no gene assigned.
- MNXM3 + MNXM733934 => MNXM13 + MNXM9 + MNXM40333 + MNXM83 in the cytosol_7. MNXR153392_c7, encoded by HLX49_RS02140.
- MNXM40333 + MNXM286 => MNXM3 + MNXM735047 in the cytosol_7. MNXR101940_c7_r, no gene assigned.
- MNXM3 + MNXM731178 => MNXM1 + MNXM40333 + MNXM732594 in the cytosol_7. MNXR151238_c7, encoded by HLX49_RS14680.
- 2 MNXM1 + MNXM738702 + MNXM3331 => H2O + MNXM5 + MNXM4077 in the cytosol_7. MNXR109459_c7_r, encoded by HLX49_RS01000 or HLX49_RS00770 or HLX49_RS02945 or HLX49_RS06010 or HLX49_RS05990 or HLX49_RS06195 or HLX49_RS12535 or HLX49_RS12975 or HLX49_RS14125 or HLX49_RS14525 or HLX49_RS16110.
- MNXM1 + MNXM1104266 + MNXM731835 => MNXM26 + MNXM726795 in the cytosol_7. MNXR149233_c7_r, encoded by HLX49_RS00585.
- MNXM26 + MNXM5116 => H2O + MNXM1107574 in the cytosol_7. MNXR109369_c7_r, encoded by HLX49_RS13005 or HLX49_RS16250.
- H2O + MNXM1107574 => MNXM26 + MNXM5116 in the cytosol_7. MNXR109369_c7, encoded by HLX49_RS13005 or HLX49_RS16250.
- MNXM26 + MNXM738113 => MNXM1 + MNXM1104266 + MNXM5523 in the cytosol_7. MNXR111417_c7_r, encoded by HLX49_RS00585.
- MNXM1104266 + MNXM408 => MNXM1 + MNXM727276 + MNXM600 in the cytosol_7. MNXR190922_c7, encoded by HLX49_RS08310.
- 2 MNXM1 + MNXM738702 + MNXM6362 => H2O + MNXM5 + MNXM6361 in the cytosol_7. MNXR109745_c7_r, encoded by HLX49_RS01000 or HLX49_RS00770 or HLX49_RS02945 or HLX49_RS06010 or HLX49_RS05990 or HLX49_RS06195 or HLX49_RS12535 or HLX49_RS12975 or HLX49_RS14125 or HLX49_RS14525 or HLX49_RS16110.
- 2 MNXM1 + MNXM738702 + MNXM4661 => H2O + MNXM5 + MNXM4040 in the cytosol_7. MNXR109746_c7_r, encoded by HLX49_RS01000 or HLX49_RS00770 or HLX49_RS02945 or HLX49_RS06010 or HLX49_RS05990 or HLX49_RS06195 or HLX49_RS12535 or HLX49_RS12975 or HLX49_RS14125 or HLX49_RS14525 or HLX49_RS16110.
- MNXM1 + MNXM738702 + MNXM936 => MNXM5 + MNXM582 in the cytosol_7. MNXR109861_c7_r, encoded by HLX49_RS00955 or HLX49_RS10760.
- MNXM1 + MNXM217 + MNXM1104153 => H2O + MNXM1104184 in the cytosol_7. MNXR190826_c7_r, encoded by HLX49_RS07075.
- H2O + MNXM1104184 => MNXM1 + MNXM217 + MNXM1104153 in the cytosol_7. MNXR190826_c7, encoded by HLX49_RS07075.
- MNXM1 + MNXM738702 + MNXM310 => MNXM5 + MNXM732881 in the cytosol_7. MNXR145410_c7_r, encoded by HLX49_RS00955 or HLX49_RS10760.